Organism: Saccharomyces cerevisiae
Category: Metabolic

Summary:
The biosynthesis of cardiolipin (CL) begins in the endoplasmic reticulum. Glycerone phosphate interacts with an NADPH resulting in the release of NADP and glycerol 3-phosphate. Glycerol 3-phosphate reacts with glycerol-3-phosphate O-acyltransferase resulting in the release of 1-acyl-sn-glycerol 3-phosphate (lysophosphatidic acid or LysoPA). The resulting compound reacts with an acyl-CoA via lysophosphatidate acyltransferase, resulting in the release of a phosphatidic acid (PA or 1,2-diacyl-sn-glycerol 3-phosphate). Phosphatidic acid is transported to the mitochondrial outer membrane. Once in, it gets transported into the mitochondrial inner membrane. The phosphatidic acid reacts with cytidine triphosphate through a phosphatidate cytidyltransferase resulting in the release of a CDP-diacylglycerol (CDP-DG). The resulting compound reacts with a glycerol 3-phosphate through a CDP-diacylglycerol-glycerol-3-phosphate 3-phosphatidyltransferase resulting in the release of cytidine monophosphate and phosphatidylglycerophosphate (PGP). PGP reacts with phosphatidylglycerophosphatase GEP4 resulting in the release of phosphatidylglycerol (PG). PG reacts with a CDP-DG through a cardiolipin synthase resulting in the release of CL and cytidine monophosphate. Cardiolipin remodelling begins with the removal of an acyl chain to form 1-monolysocardiolipin (1-MLCL) via the lipase Cld1p. This is followed by the enzyme Taz1p transferring an acyl chain from a phospholipid (e.g. phosphatidylcholine) to reform cardiolipin.

Steps:
1. Hydrogen Ion + Glycerone phosphate + NADPH => NADP + Glycerol 3-phosphate
2. (2E)-Hexadecenoyl-CoA + Glycerol 3-phosphate => Coenzyme A + 1-palmitoylglycerol 3-phosphate; catalysed by Glycerol-3-phosphate O-acyltransferase (GPT2, SCT1)
3. Palmityl-CoA + 1-palmitoylglycerol 3-phosphate => Coenzyme A + PA(14:1(11Z)/16:1(11Z)); catalysed by oleoyl-CoA: lysophosphatidate acyltransferase (LOA1, ALE1, TGL4, SLC1, TGL5)
4. Transport: PA(14:1(11Z)/16:1(11Z)) [Endoplasmic Reticulum] => PA(14:1(11Z)/16:1(11Z)) [Mitochondrial Outer Membrane]; transporter: ERMES COMPLEX (MMM1, MDM12, MDM10, MDM34)
5. Transport: PA(14:1(11Z)/16:1(11Z)) [Mitochondrial Outer Membrane] => PA(14:1(11Z)/16:1(11Z)) [Inner Membrane]; transporter: Ups1/Mdm35p heterodimer (UPS1, MDM35)
6. Cytidine triphosphate + Hydrogen Ion + PA(14:1(11Z)/16:1(11Z)) => CDP-DG(14:1(11Z)/16:1(11Z)) + Pyrophosphate; catalysed by Phosphatidate cytidylyltransferase (CDS1, TAM41); EC 2.7.7.41
7. CDP-DG(14:1(11Z)/16:1(11Z)) + Glycerol 3-phosphate => Cytidine monophosphate + Hydrogen Ion + PGP(14:1(11Z)/16:1(11Z)); catalysed by CDP-diacylglycerol--glycerol-3-phosphate 3-phosphatidyltransferase (PGS1); EC 2.7.8.5
8. Water + PGP(14:1(11Z)/16:1(11Z)) => PG(14:1(11Z)/16:1(11Z)) + Phosphate; catalysed by Phosphatidylglycerophosphatase GEP4, mitochondrial (GEP4); EC 3.1.3.27
9. PG(14:1(11Z)/16:1(11Z)) + CDP-DG(16:1(9Z)/26:1(11Z)) => Cytidine monophosphate + Hydrogen Ion + CL(14:1(11Z)/16:1(11Z)/16:1(9Z)/26:1(11Z)); catalysed by Cardiolipin synthase (CMP-forming) (CRD1); EC 2.7.8.41
10. CL(14:1(11Z)/16:1(11Z)/16:1(9Z)/26:1(11Z)) => CL(14:1(11Z)/16:1(11Z)/16:1(9Z)/26:1(11Z)) (the change is not specified)
11. CL(14:1(11Z)/16:1(11Z)/16:1(9Z)/26:1(11Z)) => 1-MLCL(0:0/16:0/16:0/16:0); catalysed by lipase Cldp1 (CENPK1137D_3078)
12. 1-MLCL(0:0/16:0/16:0/16:0) => 2-MLCL(16:0/16:0/16:0/0:0)
13. 2-MLCL(16:0/16:0/16:0/0:0) => 2-MLCL(16:0/16:0/16:0/0:0) (the change is not specified)
14. 2-MLCL(16:0/16:0/16:0/0:0) => CL(14:1(11Z)/16:1(11Z)/16:1(9Z)/26:1(11Z)); catalysed by transacylase Taz1p (CENPK1137D_1833)

Proteins:
Glycerol-3-phosphate O-acyltransferase 2 (GPT2, P36148); Glycerol-3-phosphate O-acyltransferase 1 (SCT1, P32784); acyl-CoA:lyso-phospholipid acyltransferase (ALE1, Q08548); Probable 1-acyl-sn-glycerol-3-phosphate acyltransferase (SLC1, P33333); Lipase 4 (TGL4, P36165); Lysophosphatidic acid:oleoyl-CoA acyltransferase 1 (LOA1, Q06508); Lipase 5 (TGL5, Q12043); CDP-diacylglycerol--glycerol-3-phosphate 3-phosphatidyltransferase (PGS1, P25578); Phosphatidate cytidylyltransferase, mitochondrial (TAM41, P53230); Phosphatidylglycerophosphatase GEP4, mitochondrial (GEP4, P38812); Protein UPS1, mitochondrial (UPS1, Q05776); Mitochondrial distribution and morphology protein 34 (MDM34, P53083); Phosphatidate cytidylyltransferase (CDS1, P38221); Mitochondrial distribution and morphology protein 35 (MDM35, O60200); Maintenance of mitochondrial morphology protein 1 (MMM1, P41800); Mitochondrial distribution and morphology protein 10 (MDM10, P18409); Mitochondrial distribution and morphology protein 12 (MDM12, Q92328); Cardiolipin synthase (CMP-forming) (CRD1, Q07560); lipase Cldp1 (CENPK1137D_3078, N1P9W4); transacylase Taz1p (CENPK1137D_1833, N1NWI7)

Metabolites:
(2E)-Hexadecenoyl-CoA; 1-MLCL(0:0/16:0/16:0/16:0); 1-palmitoylglycerol 3-phosphate; 2-MLCL(16:0/16:0/16:0/0:0); CDP-DG(14:1(11Z)/16:1(11Z)); CDP-DG(16:1(9Z)/26:1(11Z)); CL(14:1(11Z)/16:1(11Z)/16:1(9Z)/26:1(11Z)); Coenzyme A; Cytidine monophosphate; Cytidine triphosphate; Glycerol 3-phosphate; Glycerone phosphate; Hydrogen Ion; NADP; NADPH; PA(14:1(11Z)/16:1(11Z)); PG(14:1(11Z)/16:1(11Z)); PGP(14:1(11Z)/16:1(11Z)); Palmityl-CoA; Phosphate; Pyrophosphate; Water

Pathway: Cardiolipin Biosynthesis CL(14:1(11Z)/16:1(11Z)/16:1(9Z)/26:1(11Z)) (SMP0009237, PW010095)